One subsystem of KBase model GCF_001465835.2, a genome-scale metabolic model of Planococcus kocurii: 12 reactions and 18 genes.
The model file names no subsystems; reactions are grouped by the subsystem or pathway that their identifiers have in BiGG, VMH, KEGG or MetaCyc, so a group may be only a fragment of its pathway.

- 2-Oxoglutarate + L-histidinol-phosphate <-> L-Glutamate + imidazole acetol-phosphate in the cytosol. 5-Amino-2-oxopentanoate:2-oxoglutarate aminotransferase (EC 2.6.1.9), encoded by AUO94_RS07280.
- L-Glutamate + Formamide -> H2O + N-Formimino-L-glutamate in the cytosol. N-Formimino-L-glutamate formiminohydrolase (EC 3.5.3.8), encoded by AUO94_RS05390.
- ATP + PRPP -> PPi + H+ + Phosphoribosyl-ATP in the cytosol. 1-(5-phospho-D-ribosyl)-ATP:diphosphate phospho-alpha-D-ribosyl-transferase (EC 2.4.2.17), encoded by AUO94_RS03370 or AUO94_RS03375.
- H2O + Phosphoribosyl-ATP -> PPi + 2 H+ + Phosphoribosyl-AMP in the cytosol. Phosphoribosyl-ATP pyrophosphohydrolase (EC 3.6.1.31), encoded by AUO94_RS03340.
- H2O + Phosphoribosyl-AMP <-> phosphoribosylformiminoaicar-phosphate in the cytosol. 1-(5-phospho-D-ribosyl)-AMP 1,6-hydrolase (EC 3.5.4.19), encoded by AUO94_RS03340.
- H+ + phosphoribosylformiminoaicar-phosphate <-> phosphoribulosylformimino-AICAR-phosphate in the cytosol. N-(5'-Phospho-D-ribosylformimino)-5-amino-1- (5''-phospho-D-ribosyl)-4-imidazolecarboxamide ketol-isomerase (EC 5.3.1.16), encoded by AUO94_RS03350.
- L-Glutamine + phosphoribulosylformimino-AICAR-phosphate -> L-Glutamate + 2 H+ + D-erythro-imidazol-glycerol-phosphate + AICAR in the cytosol. Imidazole-glycerol-3-phosphate synthase (EC 2.4.2.-, 4.1.3.-, 4.3.2.10), encoded by AUO94_RS03355 and AUO94_RS03345.
- D-erythro-imidazol-glycerol-phosphate -> H2O + imidazole acetol-phosphate in the cytosol. D-erythro-1-(Imidazol-4-yl)glycerol 3-phosphate hydro-lyase (EC 4.2.1.19), encoded by AUO94_RS03360.
- H2O + L-histidinol-phosphate -> Phosphate + L-Histidinol in the cytosol. L-Histidinol-phosphate phosphohydrolase (EC 3.1.3.15), encoded by AUO94_RS02355.
- NAD + L-Histidinol <-> NADH + H+ + L-Histidinal in the cytosol. L-Histidinol:NAD+ oxidoreductase (EC 1.1.1.23), encoded by AUO94_RS03365.
- H2O + NAD + L-Histidinal -> NADH + 2 H+ + L-Histidine in the cytosol. L-Histidinal:NAD+ oxidoreductase (EC 1.1.1.23), encoded by AUO94_RS03365.
- H2O + NAD + Imidazole acetaldehyde -> NADH + 2 H+ + 4-Imidazoleacetate in the cytosol. Imidazole acetaldehyde:NAD+ oxidoreductase (EC 1.2.1.3), encoded by AUO94_RS05855 and AUO94_RS13820 and AUO94_RS16890 and AUO94_RS05085 and AUO94_RS04350 and AUO94_RS04615 and AUO94_RS10800.

Subsystem: Histidine metabolism